Organism: Campylobacter showae CSUNSWCD
Category: Metabolite Pathway / Metabolic
Propagated by homology from SMP0000938

Description
The pathways of the metabolism of phenylalaline begins with the conversion of chorismate to prephenate through a P-protein (chorismate mutase:pheA). Prephenate then interacts with a hydrogen ion through the same previous enzyme resulting in a release of carbon dioxide, water and a phenolpyruvic acid. Three enzymes those enconde by tyrB, aspC and ilvE are involved in catalyzing the third step of these pathways, all three can contribute to the synthesis of phenylalanine: only tyrB and aspC contribute to biosynthesis of tyrosine. Phenolpyruvic acid can also be obtained from a reversivle reaction with ammonia, a reduced acceptor and a D-amino acid dehydrogenase, resulting in a water, an acceptor and a D-phenylalanine, which can be then transported into the periplasmic space by aromatic amino acid exporter. L-phenylalanine also interacts in two reversible reactions, one involved with oxygen through a catalase peroxidase resulting in a carbon dioxide and 2-phenylacetamide. The other reaction involved an interaction with oxygen through a phenylalanine aminotransferase resulting in a oxoglutaric acid and phenylpyruvic acid. L-phenylalanine can be imported into the cytoplasm through an aromatic amino acid:H+ symporter AroP. The compound can also be imported into the periplasmic space through a transporter: L-amino acid efflux transporter.

Pathway: Phenylalanine Metabolism (SMP0424157)